RA11 (SystemsBioinformatics/pub-data): Reactions with no subsystem (part 3 of 3)
Organism: Pseudomonas putida KT2440
493 reactions and 728 genes.

330. 23S rRNA m2G2445 methyltransferase (RXN-11574), EC 2.1.1.173
   23S-rRNA-guanine-2445 + S-adenosyl-L-methionine -> 23S-RRNA-N2-METHYLGUANINE2445 + S-adenosyl-L-homocysteine + H+  (system)
   Genes: PP_2096

331. endolytic murein transglycosylase (RXN-17393), EC 4.2.2.n2
   a nascent peptidoglycan (meso-DAP containing) -> a mature peptidoglycan strand with 1,6-anhydro-MurNAc terminus + a nascent peptidoglycan (meso-DAP containing) with GlcNAc terminus  (system)
   Genes: PP_1918

332. hydroxyphenylacetyl-CoA thioesterase (RXN0-5065)
   3,4-dihydroxyphenylacetyl-CoA + H2O -> CoA + 3,4-dihydroxyphenylacetate + H+  (system)
   Genes: PP_3281

333. meso-diaminopimelic acid-D-alanyl endopeptidase;murein DD-endopeptidase;murein DD-endopeptidase MepM;murein DD-endopeptidase MepH (RXN0-3461)
   CPD0-1181 + H2O -> CPD0-1182 + CPD0-1183  (system)
   Genes: PP_0435 or PP_1669 or PP_1670 or PP_2098 or PP_3794 or PP_5092

334. L,D-transpeptidase (RXN0-5402)
   CPD0-1182 + CPD0-1183 -> CPD0-1185 + D-alanine + H+  (system)
   Genes: PP_2320

335. tRNA-dihydrouridine synthase;tRNA-dihydrouridine16 synthase (RXN0-1281)
   NADPH + H+ + a tRNA containing uridine -> NADP+ + a tRNA containing 5,6-dihydrouridine  (system)
   Genes: PP_1981 or PP_2169 or PP_4820
   Evidence: PMID 11983710

336. cytochrome c peroxidase (CYTOCHROME-C-PEROXIDASE-RXN), EC 1.11.1.5
   2 A-REDUCED-TORY-PROTEIN + hydrogen peroxide + 2 H+ -> 2 Cytochromes-C-Oxidized + 2 H2O  (system)
   Genes: PP_2943

337. NADH cupric reductase (R170-RXN)
   Cu2+ + NADH -> Cu+ + NAD+  (system)
   Genes: PP_0626

338. phenylacetyl-CoA thioesterase (RXN0-7104)
   phenylacetyl-CoA + H2O -> CoA + phenylacetate + H+  (system)
   Genes: PP_3281

339. 23S rRNA pseudouridine1911/1915/1917 synthase (RXN-11837), EC 5.4.99.23
   23S-rRNA-uridine1911-1915-1917 -> 23S-rRNA-pseudouridine1911-1915-1917  (system)
   Genes: PP_0623

340. peptidoglycan lytic endotransglycosylase (RXN-17392), EC 4.2.2.n2
   a mature peptidoglycan (meso-diaminopimelate containing) -> a mature peptidoglycan strand with GlcNAc terminus + a mature peptidoglycan strand with 1,6-anhydro-MurNAc terminus  (system)
   Genes: PP_2130 or PP_4145 or PP_4798 or PP_4805

341. 3-ketoacyl-CoA thiolase;acetyl-CoA C-acyltransferase (RXN-14394), EC 2.3.1.16
   CoA + 3-oxo-(5Z)-tetradecenoyl-CoA -> acetyl-CoA + 3-cis-dodecenoyl-CoA  (system)
   Genes: PP_0582

342. biotin-ATP ligase (RXN0-7192), EC 6.3.4.15
   ATP + biotin + H+ -> biotinyl-5'-adenylate + diphosphate  (system)
   Genes: PP_0437

343. mannose isomerase (MANNOSE-ISOMERASE-RXN), EC 5.3.1.7
   aldehydo-D-mannose <-> keto-D-fructose  (system)
   Genes: PP_1014

344. protein deglycase;L-lysine-N-1-hydroxypropan-2-one deglycase (RXN-17632), EC 3.5.1.124
   N(6)-(1-hydroxy-2-oxopropyl)-L-lysine residue + H2O -> (R)-lactate + Protein-L-lysine  (system)
   Genes: PP_0893 or PP_2725

345. tRNA cmo5U34 methyltransferase (RXN0-7167)
   5-oxyacetylU34-tRNA + S-adenosyl-L-methionine -> 5-methoxycarbonylmethoxyU34-tRNA + S-adenosyl-L-homocysteine  (system)
   Genes: PP_0578

346. tRNA (5-methoxycarbonylmethoxyuridine)-ribose methyltransferase (RXN0-7168)
   5-methoxycarbonylmethoxyU34-tRNA + S-adenosyl-L-methionine -> S-adenosyl-L-homocysteine + H+ + a 5-(methoxycarbonylmethoxy)-2'-O-methyluridine34 in tRNA  (system)
   Genes: PP_5052

347. tRNAIle-lysidine synthetase (RXN-1961), EC 6.3.4.19
   ATP + 16S rRNA cytosine + L-lysine -> AMP + Lysidine-tRNA-Ile2 + diphosphate + 2 H+  (system)
   Genes: PP_1608

348. 16S rRNA m2G1516 methyltransferase (RXN0-6731), EC 2.1.1.242
   16S-rRNA-guanine1516 + S-adenosyl-L-methionine -> 16S-rRNA-N2methylguanine1516 + S-adenosyl-L-homocysteine + H+  (system)
   Genes: PP_1513

349. methylthioalkylmalate dehydrogenase (RXNQT-4165), EC 1.1.1.85
   3-[(3'-methylthio)propyl]malate + NAD+ -> CO2 + 6-(methylthio)-2-oxohexanoate + NADH  (system)
   Genes: PP_1988

350. 3-phosphohydroxypyruvate phosphatase (RXN0-6562)
   3-phospho-hydroxypyruvate + H2O -> hydroxypyruvate + phosphate  (system)
   Genes: PP_1453

351. hydroxypyruvate reductase (RXN0-300)
   NADPH + hydroxypyruvate + H+ -> D-glycerate + NADP+  (system)
   Genes: PP_1261 or PP_3376 or PP_4589

352. hydroxypyruvate isomerase (RXN0-305), EC 5.3.1.22
   hydroxypyruvate <-> tartronate semialdehyde  (system)
   Genes: PP_4298

353. xanthosine triphosphate pyrophosphatase (RXN0-1603), EC 3.6.1.66
   H2O + XTP -> diphosphate + H+ + XMP  (system)
   Genes: PP_5100

354. xanthosine-5'-phosphate:ammonia ligase (AMP-forming) (GMP-SYN-NH3-RXN)
   ammonium + ATP + XMP -> AMP + GMP + diphosphate + 2 H+  (system)
   Genes: PP_1032

355. peptide deformylase (3.5.1.88-RXN), EC 3.5.1.88
   (2S)-2-(formylamino)-4-(methylthio)butanoyl + H2O -> formate + (2S)-2-ammonio-4-(methylsulfanyl)butanoyl  (system)
   Genes: PP_0068 or PP_4559

356. 16S rRNA m2G966 methyltransferase (RXN0-6515), EC 2.1.1.171
   16S-rRNA-guanine-966 + S-adenosyl-L-methionine -> 16S-rRNA-N2-methylguanine966 + S-adenosyl-L-homocysteine + H+  (system)
   Genes: PP_5114

357. acyl-acp:sn-glycerol-3-phosphate 1-O-acyltransferase (glycerol-3-phosphate acyltransferase) (RXN-17016), EC 2.3.1.15
   Cis-vaccenoyl-ACPs + sn-glycerol 3-phosphate -> Acyl carrier protein + 1-cis-vaccenoylglycerol-3-phosphate  (system)
   Genes: PP_1520

358. acyl-[acp]:1-acyl-sn-glycerol-3-phosphate 2-O-acyltransferase (RXN-17013), EC 2.3.1.51
   1-cis-vaccenoylglycerol-3-phosphate + O-(S-9Z-hexadecenoylpantetheine-4'-phosphoryl)-L-serine residue -> Acyl carrier protein + 1-cis-vaccenoyl-2-palmitoleoyl phosphatidate  (system)
   Genes: PP_1844

359. 4-hydroxybutanoyl-CoA oxidase (RXN-18383), EC 1.3.3.6
   4-hydroxybutanoyl-CoA + oxygen -> hydrogen peroxide + 4-hydroxycrotonyl-CoA  (system)
   Genes: PP_0158
   Evidence: PMID 24497638

360. 5'-nucleotidase;ribonucleoside monophosphate phosphohydrolase;UMP phosphatase;5'-ribonucleotidase;nucleoside 5'-monophosphate phosphatase;pyrimidine nucleotidase (5-NUCLEOTID-RXN), EC 3.1.3.5
   Ribonucleoside-Monophosphates + H2O -> phosphate + Ribonucleosides  (system)
   Genes: PP_1620

361. NADPHX epimerase (RXN-13142), EC 5.1.99.6
   (R)-NADPHX -> (S)-NADPHX  (system)
   Genes: PP_4899
   Evidence: PMID 21994945

362. (S)-NADPHX dehydratase (RXN-13141), EC 4.2.1.136
   ADP + (S)-NADPHX -> AMP + NADPH + H+ + phosphate  (system)
   Genes: PP_4899
   Evidence: PMID 21994945

363. 7,8-dihydroneopterin epimerase (RXN-10856), EC 5.1.99.8
   7,8-dihydroneopterin <-> 7,8-dihydromonapterin  (system)
   Genes: PP_0392
   Evidence: PMID 15107504

364. 3 methyl-adenine DNA glycosylase (RXN0-5189), EC 3.2.2.20
   DNA-3-methyladenines + H2O -> 3-methyladenine + DNA with removed adenine mismatch leaving an AP site  (system)
   Genes: PP_0062

365. 23S rRNA m6A1618 methyltransferase (RXN-11596), EC 2.1.1.181
   23S-rRNA-adenine-1618 + S-adenosyl-L-methionine -> 23S-rRNA-N6-m-adenine1618 + S-adenosyl-L-homocysteine + H+  (system)
   Genes: PP_0976

366. DNA-AP site lyase (4.2.99.18-RXN), EC 4.2.99.18
   DNA containing an apurinic/apyrimidinic site -> 3-terminal-unsaturated-sugars + 5-Phospho-terminated-DNAs + H+  (system)
   Genes: PP_1092

367. DNA ligase (DNA-LIGASE-NAD+-RXN), EC 6.5.1.6, 6.5.1.2
   3-Hydroxy-Terminated-DNAs + 5-Phospho-terminated-DNAs + NAD+ -> AMP + DNA-N + beta-nicotinamide D-ribonucleotide + H+  (system)
   Genes: PP_4274 or PP_4968

368. Na(+)-translocating NADH-quinone reductase (TRANS-RXN-214), EC 1.6.5.8
   NADH + H+ + UQ -> NAD+ + UQH2  (system)
   Genes: PP_1095

369. O4-methylthymine-DNA methyltransferase;O-4-methylthymine-DNA methyltransferase (RXN-17824), EC 2.1.1.63
   CPD-19186 + PROT-CYS -> Protein-S-methyl-L-cysteine + a thymine in DNA  (system)
   Genes: PP_0706 or PP_3017

370. L-aspartate oxidase (RXN-9772)
   fumarate + L-aspartate -> 2-iminosuccinate + H+ + succinate  (system)
   Genes: PP_1426

371. neutral leucine aminopeptidase;acidic leucine aminopeptidase;barley leucine aminopeptidase;cytosolic leucyl aminopeptidase;acidic-leucine aminopeptidase (3.4.11.1-RXN), EC 3.4.11.1
   Protein-With-N-Terminal-X-Pro + H2O -> Amino-Acids-20 + H+ + Protein-With-N-Terminal-Pro  (system)
   Genes: PP_0980

372. serine protease (RXN-17474)
   Protein-L-Ser-L-Asp + H2O <-> Proteins-With-C-Terminal-Ser + (2S)-2-ammonio-3-carboxylatopropanoyl  (system)
   Genes: PP_2014

373. C31-phthiodiolenone synthase (RXN-17224)
   arachidyol-adenylate + 2 (S)-methylmalonyl-CoA + 3 malonyl-CoA + 5 NADPH + 9 H+ + ACP <-> AMP + C32-carboxyphthiodiolenone-PpsAE + 5 CO2 + 5 CoA + 5 NADP+ + 2 H2O  (system)
   Genes: PP_1720 or PP_2827

374. GTP:adenosylcobinamide phosphotransferase (RXN-14063), EC 2.7.1.156
   adenosylcobinamide + GTP -> adenosyl-cobinamide phosphate + GDP + H+  (system)
   Genes: PP_1678

375. 16S rRNA m62A1518,m62A1519 dimethyltransferase (RXN-11633), EC 2.1.1.182
   16S-rRNA-adenine1518-adenine1519 + 4 S-adenosyl-L-methionine -> 16S-rRNA-N6-dimethyladenine1518-1519 + 4 S-adenosyl-L-homocysteine + 4 H+  (system)
   Genes: PP_0401

376. 8-oxo-guanine diphosphate phosphatase;8-oxo-GDP diphosphatase (RXN-14002)
   8-oxo-GDP + H2O -> 8-oxo-GMP + H+ + phosphate  (system)
   Genes: PP_1348
   Evidence: PMID 22556419

377. 16S rRNA m5C967 methyltransferase (RXN-11591), EC 2.1.1.176
   16S-rRNA-cytosine967 + S-adenosyl-L-methionine -> 16S-rRNA-5-O-methylcytosine967 + S-adenosyl-L-homocysteine + H+  (system)
   Genes: PP_0066

378. aclacinomycin A methylesterase (RXN-14863), EC 3.1.1.95
   aclacinomycin A + H2O -> 15-demethoxy-aclacinomycin A + methanol + H+  (system)
   Genes: PP_1064 or PP_2804

379. dihydrolipoamide dehydrogenase;dihydrolipoyl dehydrogenase (1.8.1.4-RXN), EC 1.8.1.4
   (R)-N(6)-dihydrolipoyl-L-lysine residue + NAD+ -> Lipoyl-Protein-N6-lipoyllysine + NADH + H+  (system)
   Genes: PP_5366

380. heme d synthase (RXN-8073)
   hydrogen peroxide + Heme-b -> Heme D  (system)
   Genes: PP_0115

381. flavin prenyltransferase;FMN prenyltransferase (RXN-16937), EC 2.5.1.129
   dimethylallyl phosphate + FMNH2 -> prenylated FMNH2 + phosphate  (system)
   Genes: PP_0548

382. 23S rRNA 2'-O-ribose C2498 methyltransferase (RXN-11589), EC 2.1.1.186
   23S-rRNA-cytidine-2498 + S-adenosyl-L-methionine -> 23S-rRNA-2-O-methylcytidine2498 + S-adenosyl-L-homocysteine + H+  (system)
   Genes: PP_2113

383. acetyl-CoA C-acyltransferase;3-ketoacyl-CoA thiolase (RXN-17799), EC 2.3.1.16
   CoA + 3-oxo-(5Z)-dodecenoyl-CoA -> acetyl-CoA + 3-cis-decenoyl-CoA  (system)
   Genes: PP_0582

384. dGTP triphosphohydrolase (DGTPTRIPHYDRO-RXN), EC 3.1.5.1
   dGTP + H2O -> 2'-deoxyguanosine + PPPi + H+  (system)
   Genes: PP_2102

385. inorganic triphosphatase;triphosphate phosphatase (TRIPHOSPHATASE-RXN), EC 3.6.1.25
   PPPi + H2O -> diphosphate + phosphate  (system)
   Genes: PP_0538 or PP_5187

386. flavin reductase (NADH);flavin:NADH reductase (RXN-12446), EC 1.5.1.36
   NADH + Flavin + H+ -> NAD+ + Reduced-Flavins  (system)
   Genes: PP_2697 or PP_3643 or PP_3647

387. D-gluconate 5-dehydrogenase;5-dehydro-D-gluconate reductase (RXN-14367)
   5-dehydro-D-gluconate + NADPH + H+ -> D-gluconate + NADP+  (system)
   Genes: PP_1951 or PP_2794 or PP_3926
   Evidence: PMID 7751271

388. acetyl-CoA C-acyltransferase;3-ketoacyl-CoA thiolase (RXN-17782), EC 2.3.1.16
   CoA + 3-oxo-(7Z)-hexadecenoyl-CoA -> acetyl-CoA + (5Z)-tetradecenoyl-CoA  (system)
   Genes: PP_0582

389. N-acetyl-beta-D-galactosaminidase;beta-N-acetylhexosaminidase;beta-N-acetylglucosaminidase (3.2.1.52-RXN), EC 3.2.1.52
   N-Acetyl-beta-D-Hexosaminides + H2O -> Alcohols + N-acetyl-beta-D-hexosamines  (system)
   Genes: PP_2145

390. methylthioalkylmalate dehydrogenase (RXNQT-4178), EC 1.1.1.85
   3-[(7'-methylthio)heptyl]malate + NAD+ -> CO2 + 10-(methylthio)-2-oxodecanoate + NADH  (system)
   Genes: PP_1988

391. 23S rRNA 2'-O-ribose U2552 methyltransferase (RXN-11845), EC 2.1.1.166
   23S-rRNA-uridine-2552 + S-adenosyl-L-methionine -> 23S-rRNA-2-O-methyluridine2552 + S-adenosyl-L-homocysteine + H+  (system)
   Genes: PP_4719

392. 5-methylcytosine deaminase (RXN-14197), EC 3.5.4.1
   5-methylcytosine + H+ + H2O -> ammonium + thymine  (system)
   Genes: PP_3189

393. L-isoaspartate protein carboxylmethyltransferase;Protein-L-isoaspartate(D-aspartate) O-methyltransferase (2.1.1.77-RXN), EC 2.1.1.77
   PROTEIN-L-BETA-ISOASPARTATES + S-adenosyl-L-methionine -> S-adenosyl-L-homocysteine + PROTEIN-L-BETA-ISOSPARTATE-METHYL-ESTERS  (system)
   Genes: PP_1621

394. (2E)-hexadecenal dehydrogenase (RXN-16656), EC 1.2.1.3
   (2E)-hexadecenal + NAD+ + H2O -> (2E)-hexadecenoate + NADH + 2 H+  (system)
   Genes: PP_5120

395. tRNA(m5U54)methyltransferase (TRNA-URACIL-5--METHYLTRANSFERASE-RXN), EC 2.1.1.35
   S-adenosyl-L-methionine + 16S rRNA uracil -> S-adenosyl-L-homocysteine + H+ + a 5-methyluracil54 in tRNA  (system)
   Genes: PP_4654

396. valine dehydrogenase (NAD+) (RXN-13184), EC 1.4.1.23
   NAD+ + L-valine + H2O <-> 3-methyl-2-oxobutanoate + ammonium + NADH + H+  (system)
   Genes: PP_4617

397. furfuryl alcohol dehydrogenase;furfuryl:NAD+oxidoreductase (RXN-13099)
   furfuryl alcohol + NAD+ <-> furfural + NADH + H+  (system)
   Genes: PP_4760

398. L-2-hydroxyglutarate oxidase (RXN0-5364)
   (S)-2-hydroxyglutarate + oxygen -> 2-oxoglutarate + hydrogen peroxide  (system)
   Genes: PP_2910

399. fosmidomycin efflux pump (TRANS-RXN-41)
   ->
   Genes: PP_0701 or PP_2366

400. 3',5'-nucleoside bisphosphate phosphatase (RXN-16009), EC 3.1.3.97
   Nucleoside-3-5-bisphosphate + H2O -> Nucleoside-Monophosphates + phosphate  (system)
   Genes: PP_4500

401. Li+:H+ antiporter (TRANS-RXN-292)
   ->
   Genes: PP_1132 or PP_3958

402. long-chain fatty acid outer membrane porin bacteriophage T2 binding (RXN0-1802)
   ->
   Genes: PP_1689

403. (R,S)-piperazine-2-carboxamide amidase (RXN-10759), EC 3.5.1.100
   (R,S)-piperazine-2-carboxamide + H+ + H2O <-> ammonium + (R)-piperazine-2-carboxylate  (system)
   Genes: PP_0382 or PP_3846
   Evidence: PMID 15066183

404. L-aspartate:H+ symporter;transport of L-aspartate (TRANS-RXN-122A)
   ->
   Genes: PP_0137 or PP_1188 or PP_2056 or PP_2255

405. homocystine ABC transporter (TRANS-RXN0-617)
   ATP + H2O -> ADP + H+ + phosphate  (system)
   Genes: PP_0225 or PP_0226 or PP_0227 or PP_0283 or PP_0656 or PP_0657 or PP_1299 or PP_4210 or PP_4425 or PP_4426 or PP_4427 or PP_4483 or PP_4750 or PP_5024

406. diffusion of arsenite (TRANS-RXN0-551)
   <->
   Genes: PP_1076

407. glycine betaine efflux transporter (TRANS-RXN0-532)
   ->
   Genes: PP_4930

408. lanthionine ABC transporter (TRANS-RXN0-513)
   ATP + H2O -> ADP + H+ + phosphate  (system)
   Genes: PP_0225 or PP_0226 or PP_0227 or PP_0283 or PP_0656 or PP_0657 or PP_1299 or PP_4210 or PP_4425 or PP_4426 or PP_4427 or PP_4483 or PP_4750 or PP_5024

409. putative inorganic phosphate export protein (TRANS-RXN0-470)
   ->
   Genes: PP_0145

410. transport of malate (TRANS-RXN0-451)
   ->
   Genes: PP_1188 or PP_2056 or PP_2255

411. Cd2+:H+ antiporter (TRANS-RXN0-244)
   ->
   Genes: PP_4774

412. transport of ammonium (TRANS-RXN0-206)
   ->
   Genes: PP_5233

413. taurine ABC transporter (ABC-64-RXN), EC 3.6.3.36
   ATP + H2O -> ADP + H+ + phosphate  (system)
   Genes: PP_0171 or PP_0209 or PP_0231 or PP_0232 or PP_0233 or PP_3211 or PP_3635 or PP_3637

414. putrescine/spermidine ABC transporter;transport of putresince (ABC-25-RXN), EC 3.6.3.31
   ATP + H2O -> ADP + H+ + phosphate  (system)
   Genes: PP_0411 or PP_0413 or PP_0414 or PP_0873 or PP_1722 or PP_2195 or PP_3147 or PP_3719 or PP_3815 or PP_3816 or PP_3817 or PP_3845 or PP_5177 or PP_5178 or PP_5179 or PP_5180 or PP_5181 or PP_5341

415. 23S rRNA m2A2503 methyltransferase (RXN-11586), EC 2.1.1.192
   23S-rRNA-adenine-2503 + 2 Reduced-2Fe-2S-Ferredoxins + 2 S-adenosyl-L-methionine -> 23S-rRNA-2-methyladenine2503 + S-adenosyl-L-homocysteine + 5'-deoxyadenosine + L-methionine + 2 Oxidized-2Fe-2S-Ferredoxins  (system)
   Genes: PP_0850

416. N-ethylglycine oxidase (RXN-8674), EC 1.4.3.19
   N-ethylglycine + oxygen + H+ + H2O -> ethylamine + glyoxylate + hydrogen peroxide  (system)
   Genes: PP_0612
   Evidence: PMID 11744710, 9827558

417. L-proline:H+ symporter (TRANS-RXN-29)
   ->
   Genes: PP_2411 or PP_2703 or PP_2914 or PP_3666 or PP_4206 or PP_4433 or PP_4461

418. nitroimidazole export (TRANS-RXN-273)
   ->
   Genes: PP_0970

419. phenylalanyl-tRNAmdashprotein transferase (RXN-17848), EC 2.3.2.6
   Charged-PHE-tRNAs + (2S)-2,6-diammoniohexanoyl -> L-phenylalanyl-L-lysyl-Protein + PHE-tRNAs + H+  (system)
   Genes: PP_4005

420. transport of 2-oxoglutarate (TRANS-RXN-23)
   ->
   Genes: PP_1378 or PP_1400

421. uracil:H+ symporter UraA;uracil:H+ symporter RutG (TRANS-RXN-132)
   ->
   Genes: PP_0745

422. transport of fumarate (TRANS-RXN-121B)
   ->
   Genes: PP_1188 or PP_2056 or PP_2255

423. ammonium transporter (RXN-9615)
   ->
   Genes: PP_2106

424. phenylalanyl-tRNAmdashprotein transferase (RXN-17847), EC 2.3.2.6
   Charged-PHE-tRNAs + (2S)-5-{[amino(iminio)methyl]amino}-2-ammoniopentanoyl -> L-phenylalanyl-L-arginyl-Protein + PHE-tRNAs + H+  (system)
   Genes: PP_4005

425. N-acetyl-DL-methionine transport (TRANS-RXN0-510)
   ATP + H2O -> ADP + H+ + phosphate  (system)
   Genes: PP_0112 or PP_0113 or PP_0114 or PP_0141 or PP_0219 or PP_0220 or PP_0221 or PP_0507 or PP_0958 or PP_2155 or PP_5110 or PP_5165

426. monoamine oxidase (RXN-9598), EC 1.4.3.4
   Monoamines + oxygen + H+ + H2O -> Aldehydes + hydrogen peroxide + Primary-Amines  (system)
   Genes: PP_4983

427. alcohol dehydrogenase (ALCOHOL-DEHYDROG-GENERIC-RXN), EC 1.1.1.1
   NAD+ + Primary-Alcohols <-> Aldehydes + NADH + H+  (system)
   Genes: PP_3839

428. Zn2+-exporting ATPase (RXN0-5205), EC 3.6.3.5
   ATP + H2O -> ADP + H+ + phosphate  (system)
   Genes: PP_0041 or PP_5139

429. 10-formyltetrahydrofolate:L-methionyl-tRNAfMet N-formyltransferase (METHIONYL-TRNA-FORMYLTRANSFERASE-RXN), EC 2.1.2.9
   FORMYL-THF-GLU-N + L-methionyl-tRNA(fMet) -> N-formyl-L-methionyl-tRNA(fMet) + H+ + H4PteGlun  (system)
   Genes: PP_0067

430. 3'(2'),5'-bisphosphate nucleotidase (325-BISPHOSPHATE-NUCLEOTIDASE-RXN), EC 3.1.3.7
   adenosine 3',5'-bisphosphate + H2O -> AMP + phosphate  (system)
   Genes: PP_0261

431. transport of adenine (TRANS-RXN0-447)
   ->
   Genes: PP_4284 or PP_4653

432. D-galactarate transporter (TRANS-RXN0-203)
   ->
   Genes: PP_1710 or PP_3600 or PP_4758

433. vitamin B12 ABC transporter (ABC-5-RXN), EC 3.6.3.33
   ATP + H2O -> ADP + H+ + phosphate  (system)
   Genes: PP_0524 or PP_2417 or PP_4688

434. L-tyrosine:H+ symporter (TRANS-RXN-77)
   ->
   Genes: PP_0927 or PP_4495

435. nickel ABC transporter (ABC-20-RXN), EC 3.6.3.24
   ATP + H2O -> ADP + H+ + phosphate  (system)
   Genes: PP_3222 or PP_3342 or PP_3343 or PP_3344 or PP_3345 or PP_3346

436. serine:H+ symporter SdaC;L-serine:H+ symporter (TRANS-RXN-71)
   ->
   Genes: PP_3589

437. acetyl-CoA C-acyltransferase;3-ketoacyl-CoA thiolase (RXN-17795), EC 2.3.1.16
   CoA + 3-oxo-(7Z)-tetradecenoyl-CoA -> acetyl-CoA + (5Z)-dodecenoyl-CoA  (system)
   Genes: PP_0582

438. glycerol-2-phosphatase;glycerol-2-phosphate phosphatase (GLYCEROL-2-PHOSPHATASE-RXN), EC 3.1.3.19
   glycerol 2-phosphate + H2O -> glycerol + phosphate  (system)
   Genes: PP_0838

439. L-cysteine:H+ symporter (TRANS-RXN-287)
   ->
   Genes: PP_5131

440. peptidyl-tRNA hydrolase (AMINOCYL-TRNA-HYDROLASE-RXN), EC 3.1.1.29
   N-Substituted-Aminoacyl-tRNA + H2O -> N-Substituted-Amino-Acids + H+ + an uncharged tRNA  (system)
   Genes: PP_0720 or PP_2946

441. enterobactin export (RXN0-8)
   ->
   Genes: PP_1798 or PP_2558 or PP_4923

442. homoserine lactone:H+ antiport (TRANS-RXN-242A)
   ->
   Genes: PP_0198 or PP_3565

443. 4-bromodiphenyl ether 2,3-dioxygenase (RXN-17341), EC 1.14.12.18
   4-bromodiphenyl ether + NADH + oxygen + H+ <-> 4-bromo-2,3-dihydrodiol-diphenyl ether + NAD+  (system)
   Genes: PP_3175

444. tRNA Cm32 methyltransferase (RXN-11866), EC 2.1.1.200, 2.1.1.205
   Cytidine-32-tRNAs + S-adenosyl-L-methionine -> 2-O-Methylcytidine-32-tRNAs + S-adenosyl-L-homocysteine + H+  (system)
   Genes: PP_0839

445. Na+:H+ antiporter (TRANS-RXN-129)
   ->
   Genes: PP_1132 or PP_3958

446. proline:Na+ symporter (TRANS-RXN-118)
   ->
   Genes: PP_4946

447. DNA-formamidopyrimidine glycosylase (3.2.2.23-RXN), EC 3.2.2.23
   DNA-containing-diamino-hydro-formamidops + H2O -> 2,6-diamino-4-hydroxy-5-(N-methyl)formamidopyrimidine + DNA with removed adenine mismatch leaving an AP site  (system)
   Genes: PP_5125

448. tRNA pseudouridine32 synthase (RXN-11842), EC 5.4.99.28
   Uridine32-in-tRNA -> a pseudouridine32 in tRNA  (system)
   Genes: PP_1731

449. protein-lysine deacetylase (RXN0-7078)
   CPD3O-0 + NAD+ + H2O -> 2''-O-acetyl-ADP-ribose + nicotinamide + Protein-L-lysine  (system)
   Genes: PP_5402

450. transport of beta-alanine (RXN0-5201)
   ->
   Genes: PP_4840
   Evidence: PMID 4574696, 1097389

451. transport of a quarternary amine (RXN-8638), EC 3.6.3.32
   ATP + H2O -> ADP + H+ + phosphate  (system)
   Genes: PP_0294 or PP_0295 or PP_2774 or PP_3559

452. tRNA (5-carboxymethylaminomethyluridine)-ribose methyltransferase (RXN-11865), EC 2.1.1.207
   5-carbo-me-ami-me-ur-34-tRNALeu + S-adenosyl-L-methionine -> 5-CarboxyMeAmMe-2-O-MeU34-tRNALeu + S-adenosyl-L-homocysteine + H+  (system)
   Genes: PP_5052

453. Zn2+:H+ antiporter (TRANS-RXN0-200)
   ->
   Genes: PP_0026 or PP_4774

454. transport of glycine (TRANS-RXN-62B)
   ->
   Genes: PP_4840

455. glycine betaine:H+ symporter (TRANS-RXN-29A)
   ->
   Genes: PP_2411 or PP_2703 or PP_2914 or PP_3666 or PP_4206 or PP_4433 or PP_4461

456. methylthioalkylmalate dehydrogenase (RXNQT-4174), EC 1.1.1.85
   3-[(6'-methylthio)hexyl]malate + NAD+ -> CO2 + 9-(methylthio)-2-oxononanoate + NADH  (system)
   Genes: PP_1988

457. tRNA pseudouridine13 synthase (RXN-11841), EC 5.4.99.27
   a tRNA uridine13 -> a pseudouridine13 in tRNA  (system)
   Genes: PP_1619

458. cysteine exporter;export of L-cysteine (RXN0-1924)
   ->
   Genes: PP_2872

459. glycerol-3-phosphate:phosphate antiporter (TRANS-RXN-22)
   ->
   Genes: PP_2548

460. methionine exporter;L-methionine:H+ antiport (RXN0-7050)
   ->
   Genes: PP_1248

461. water channel AqpZ (TRANS-RXN-145)
   <->
   Genes: PP_4282

462. branched chain amino acid transporter BrnQ (TRANS-RXN-126A)
   ->
   Genes: PP_4184

463. beta-glucosidase;beta-D-glucoside glucohydrolase (3.2.1.21-RXN), EC 3.2.1.21
   Beta-D-glucosides + H2O -> D-Glucose + Non-Glucosylated-Glucose-Acceptors  (system)
   Genes: PP_1403

464. glucose 1-dehydrogenase;glucose dehydrogenase (GLUCOSE-1-DEHYDROGENASE-RXN), EC 1.1.1.47
   D-Glucose + NAD(P)+ <-> D-glucono-1,5-lactone + NADH-P-OR-NOP + H+  (system)
   Genes: PP_2002

465. aurachin C monooxygenase/isomerase (RXN-17335), EC 1.14.13.222
   aurachin C + NADH-P-OR-NOP + oxygen + H+ -> 4-hydroxy-2-methyl-3-oxo-4-farnesyl-3,4-dihydroquinoline-1-oxide + NAD(P)+ + H2O  (system)
   Genes: PP_3199

466. quinate dehydrogenase (RXN-7967), EC 1.1.1.282
   NAD(P)+ + L-quinate -> 3-dehydroquinate + NADH-P-OR-NOP + H+  (system)
   Genes: PP_3768

467. ketimine reductase (1.5.1.25-RXN), EC 1.5.1.25
   3,4-dehydrothiomorpholine-3-carboxylate + NADH-P-OR-NOP + 2 H+ -> NAD(P)+ + thiomorpholine-3-carboxylate  (system)
   Genes: PP_4431

468. nitric oxide dioxygenase (R621-RXN), EC 1.14.12.17
   NADH-P-OR-NOP + 2 nitric oxide + 2 oxygen -> NAD(P)+ + 2 nitrate + H+  (system)
   Genes: PP_0808

469. dihydropteridine reductase;Dihydropteridine reductase (1.5.1.34-RXN), EC 1.5.1.34
   Dihydropteridine + NADH-P-OR-NOP + H+ -> Tetrahydropteridine + NAD(P)+  (system)
   Genes: PP_0808 or PP_2432

470. amylomaltase (RXN-14260), EC 2.4.1.25
   D-Glucose + maltopentaose <-> Maltose + maltotetraose  (system)
   Genes: PP_4052

471. maltohexaose 4-alpha-glucanotransferase;amylomaltase (MALTODEG-RXN)
   maltohexaose + Maltose -> maltoheptaose + D-Glucose  (system)
   Genes: PP_4052

472. amylomaltase (RXN-14261), EC 2.4.1.25
   D-Glucose + maltohexaose <-> maltopentaose + Maltose  (system)
   Genes: PP_4052

473. phosphate:H+ symporter (TRANS-RXN-114)
   ->
   Genes: PP_1373 or PP_4103

474. sodium independent arginine plasma membrane transport;Sodium independent arginine transport;L-arginine exporter (RXN66-448)
   <->
   Genes: PP_0916

475. ferric reductase (RXN0-6941), EC 1.16.1.9
   2 ferric (2,3-dihydroxybenzoylserine)3 + NADPH + 9 H+ -> 2 (2,3-dihydroxybenzoylserine)3 + 2 Fe2+ + NADP+  (system)
   Genes: PP_1056

476. ferroxidase (RXN0-1483), EC 1.16.3.1
   4 Fe2+ + oxygen + 4 H+ -> 4 Fe3+ + 2 H2O  (system)
   Genes: PP_0482 or PP_1082

477. dodecanal dehydrogenase (RXN-16654), EC 1.2.1.3
   dodecanal + NAD+ + H2O -> laurate + NADH + 2 H+  (system)
   Genes: PP_5120

478. glycolate transporter (TRANS-RXN-105)
   ->
   Genes: PP_4735

479. adenylate cyclase (ADENYLATECYC-RXN), EC 4.6.1.1
   ATP -> cyclic-AMP + diphosphate  (system)
   Genes: PP_5222

480. cAMP phosphodiesterase (RXN0-5038), EC 3.1.4.53
   cyclic-AMP + H2O -> AMP + H+  (system)
   Genes: PP_4917

481. ATP-dependent lipopolysaccharide flippase (3.6.3.39-RXN), EC 3.6.3.39
   ATP + H2O -> ADP + H+ + phosphate  (system)
   Genes: PP_0167 or PP_0804 or PP_1760 or PP_2119 or PP_2560 or PP_2595 or PP_2596 or PP_2628 or PP_3466 or PP_4542 or PP_4927 or PP_4935

482. D-glycerate transporter (TRANS-RXN0-523)
   ->
   Genes: PP_1710 or PP_3600 or PP_4758

483. murein transpeptidase;peptidoglycan DD transpeptidase (RXN-11302), EC 3.4.16.4
   2 a peptidoglycan dimer (meso-diaminopimelate containing) -> a peptidoglycan with D,D cross-links (meso-diaminopimelate containing) + D-alanine  (system)
   Genes: PP_1331 or PP_3741 or PP_4807
   Evidence: PMID 11555614

484. tRNA pseudouridine38-40 synthase (TRNA-PSEUDOURIDINE-SYNTHASE-I-RXN), EC 5.4.99.12
   a tRNA uridine38-40 -> a pseudouridine38-40 in tRNA  (system)
   Genes: PP_1994

485. N-acetylgalactosamine-4-sulfatase (3.1.6.12-RXN), EC 3.1.6.12
   CHONDROITIN-4-SULFATE + H2O -> Chondroitin-N-acetyl-galactosamines + H+ + sulfate  (system)
   Genes: PP_3352

486. transport of L-aspartate (TRANS-RXN0-222), EC 3.6.3.21
   ATP + H2O -> ADP + H+ + phosphate  (system)
   Genes: PP_1068 or PP_1069 or PP_1070 or PP_1071 or PP_1300 or PP_3597 or PP_4749 or PP_5022

487. Threonine Rht transporter;L-threonine exporter (TRANS-RXN0-0244)
   ->
   Genes: PP_2239

488. decanal dehydrogenase (RXN-16653), EC 1.2.1.3
   decanal + NAD+ + H2O -> decanoate + NADH + 2 H+  (system)
   Genes: PP_5120

489. transport of glycerol-3-phosphate (ABC-34-RXN), EC 3.6.3.20
   ATP + H2O -> ADP + H+ + phosphate  (system)
   Genes: PP_1018 or PP_2260 or PP_2261

490. serine/threonine protein kinase (PROTEIN-KINASE-RXN), EC 2.7.11.21, 2.7.11.22, 2.7.11.13, 2.7.11.1, 2.7.11.17, 2.7.11.12
   ATP + Protein-L-serine-or-L-threonine -> ADP + H+ + Protein-Ser-or-Thr-phosphate  (system)
   Genes: PP_0359 or PP_0397

491. protein-serine/threonine phosphatase;phosphoprotein phosphatase (3.1.3.16-RXN), EC 3.1.3.16
   Protein-Ser-or-Thr-phosphate + H2O -> phosphate + Protein-L-serine-or-L-threonine  (system)
   Genes: PP_3020

492. glutamine synthetase adenylyltransferase (GSADENYLATION-RXN), EC 2.7.7.42
   ATP + GLYCOGENIN -> Glutamine-synthetase-adenylyl-Tyr + diphosphate  (system)
   Genes: PP_0340

493. glutamine synthetase deadenylase (GSDEADENYLATION-RXN), EC 2.7.7.89
   Glutamine-synthetase-adenylyl-Tyr + phosphate -> ADP + GLYCOGENIN  (system)
   Genes: PP_0340